Vitamins and Cofactor Biosynthesis in an organism or community that the file does not name
Subsystem of SRR9274786.asm1 (Gibbons-Lab/2021_microbiome_course_data), a genome-scale metabolic model of an organism or community that the file does not name. It holds 5 reactions and 3 genes.
The model file names no subsystems; reactions are grouped by the subsystem or pathway that their identifiers have in BiGG, VMH, KEGG or MetaCyc, so a group may be only a fragment of its pathway.

- 4-Amino-5-hydroxymethyl-2-methylpyrimidine + CTP => 4-Amino-2-methyl-5-phosphomethylpyrimidine + CDP + H+ in the cytosol. Hydroxymethylpyrimidine kinase (CTP), encoded by k141_85_135.
- 4-Amino-5-hydroxymethyl-2-methylpyrimidine + UTP => 4-Amino-2-methyl-5-phosphomethylpyrimidine + H+ + UDP in the cytosol. Hydroxymethylpyrimidine kinase (UTP), encoded by k141_85_135.
- 4-Amino-5-hydroxymethyl-2-methylpyrimidine + GTP => 4-Amino-2-methyl-5-phosphomethylpyrimidine + GDP + H+ in the cytosol. Hydroxymethylpyrimidine kinase (GTP), encoded by k141_85_135.
- FADH2 + H+ + 5,10-Methylenetetrahydrofolate => 5-Methyltetrahydrofolate + FAD in the cytosol. 5,10-methylenetetrahydrofolate reductase (FADH2) (EC 1.7.99.5), encoded by k141_50_17.
- D-4'-Phosphopantothenate + CTP + L-Cysteine => N-((R)-4-Phosphopantothenoyl)-L-cysteine + CDP + H+ + Phosphate in the cytosol. Phosphopantothenate-cysteine ligase (EC 6.3.2.5), encoded by k141_378_32.

Genes: k141_85_135, k141_50_17, k141_378_32